Lactobacillus sp. UMNPBX6 (Tjmoutinho/Lactobacillus): Galactose metabolism
Organism: Lactobacillus sp. UMNPBX6
12 reactions and 14 genes.
The model file names no subsystems; reactions are grouped by the subsystem or pathway that their identifiers have in BiGG, VMH, KEGG or MetaCyc, so a group may be only a fragment of its pathway.

1. UTP:D-Tagatose 6-phosphate 1-phosphotransferase (rxn02316_c), EC 2.7.1.11
   UTP + D-Tagatose 6-phosphate <=> UDP + H+ + D-Tagatose 1,6-biphosphate  (cytosol)
   Genes: 2042041_._3_._peg_._1770 or 2042041_._3_._peg_._1771

2. CTP:D-Tagatose 6-phosphate 1-phosphotransferase (rxn02315_c), EC 2.7.1.11
   CTP + D-Tagatose 6-phosphate <=> H+ + CDP + D-Tagatose 1,6-biphosphate  (cytosol)
   Genes: 2042041_._3_._peg_._1770 or 2042041_._3_._peg_._1771

3. ATP:D-tagatose-6-phosphate 1-phosphotransferase (rxn02314_c), EC 2.7.1.11, 2.7.1.144, 2.7.1.56
   ATP + D-Tagatose 6-phosphate <=> ADP + H+ + D-Tagatose 1,6-biphosphate  (cytosol)
   Genes: 2042041_._3_._peg_._1741 or 2042041_._3_._peg_._833 or (2042041_._3_._peg_._1770 or 2042041_._3_._peg_._1771) or 2042041_._3_._peg_._1268

4. ITP:D-Tagatose 6-phosphate 1-phosphotransferase (rxn02317_c), EC 2.7.1.11
   ITP + D-Tagatose 6-phosphate <=> H+ + IDP + D-Tagatose 1,6-biphosphate  (cytosol)
   Genes: 2042041_._3_._peg_._1770 or 2042041_._3_._peg_._1771

5. UDPglucose 4-epimerase (rxn00214_c), EC 5.1.3.2
   UDP-glucose <=> UDP-galactose  (cytosol)
   Genes: 2042041_._3_._peg_._1275

6. UTP:alpha-D-galactose-1-phosphate uridylyltransferase (rxn00355_c), EC 2.7.7.10
   UTP + D-Galactose 1-phosphate <=> PPi + UDP-galactose  (cytosol)
   Genes: 2042041_._3_._peg_._1077 or 2042041_._3_._peg_._1267 or 2042041_._3_._peg_._1702

7. a-galactosidase (stachyose) (rxn02596_c), EC 3.2.1.22
   H2O + Stachyose => Galactose + Melitose  (cytosol)
   Genes: 2042041_._3_._peg_._1279 or 2042041_._3_._peg_._1280 or 2042041_._3_._peg_._1489 or 2042041_._3_._peg_._1775

8. melibiose galactohydrolase (rxn00817_c), EC 3.2.1.22
   H2O + Melibiose <=> D-Glucose + Galactose  (cytosol)
   Genes: 2042041_._3_._peg_._1279 or 2042041_._3_._peg_._1280 or 2042041_._3_._peg_._1489 or 2042041_._3_._peg_._1775

9. ATP:D-galactose 1-phosphotransferase (rxn00808_c), EC 2.7.1.6
   ATP + Galactose <=> ADP + H+ + D-Galactose 1-phosphate  (cytosol)
   Genes: 2042041_._3_._peg_._1268

10. Raffinose galactohydrolase (rxn00818_c), EC 3.2.1.22
   H2O + Melitose => Sucrose + Galactose  (cytosol)
   Genes: 2042041_._3_._peg_._1279 or 2042041_._3_._peg_._1280 or 2042041_._3_._peg_._1489 or 2042041_._3_._peg_._1775

11. sucrose glucohydrolase (rxn00575_c), EC 3.2.1.10, 3.2.1.20, 3.2.1.48
   H2O + Sucrose => D-Glucose + D-Fructose  (cytosol)
   Genes: 2042041_._3_._peg_._643

12. rxn03838 (rxn03838_c), EC 3.2.1.22
   H2O + Manninotriose => Galactose + Melibiose  (cytosol)
   Genes: 2042041_._3_._peg_._1279 or 2042041_._3_._peg_._1280 or 2042041_._3_._peg_._1489 or 2042041_._3_._peg_._1775

Genes: 2042041_._3_._peg_._1770, 2042041_._3_._peg_._1771, 2042041_._3_._peg_._1741, 2042041_._3_._peg_._833, 2042041_._3_._peg_._1268, 2042041_._3_._peg_._1275, 2042041_._3_._peg_._643, 2042041_._3_._peg_._1279, 2042041_._3_._peg_._1280, 2042041_._3_._peg_._1489, 2042041_._3_._peg_._1775, 2042041_._3_._peg_._1077, 2042041_._3_._peg_._1267, 2042041_._3_._peg_._1702